One subsystem of SRR9220600.asm1 (Gibbons-Lab/2021_microbiome_course_data), a genome-scale metabolic model of an organism or community that the file does not name: 6 reactions and 6 genes.
The model file names no subsystems; reactions are grouped by the subsystem or pathway that their identifiers have in BiGG, VMH, KEGG or MetaCyc, so a group may be only a fragment of its pathway.

- Deamino-NAD+ + H2O → AMP + 2 H+ + Nicotinate D-ribonucleotide in the cytosol. Deamino-NAD+ nucleotidohydrolase (EC 3.6.1.22, 3.6.1.9), encoded by k141_117_12.
- H2O + Nicotinate D-ribonucleotide → Nicotinate D-ribonucleoside + Phosphate in the cytosol. 5'-nucleotidase (EC 3.1.3.-, 3.1.3.5), encoded by k141_4_23 or k141_92_15.
- ATP + Deamino-NAD+ + L-Glutamine + H2O → AMP + L-Glutamate + H+ + NAD+ + Diphosphate in the cytosol. Nicotinate-mononucleotide adenylyltransferase (EC 6.3.5.1), encoded by k141_59_48.
- H2O + NMN → Phosphate + N Ribosylnicotinamide in the cytosol. Nicotinamide ribonucleotide phosphohydrolase (EC 3.1.3.-, 3.1.3.5), encoded by k141_4_23 or k141_92_15.
- Phosphate + N Ribosylnicotinamide ⇌ H+ + Nicotinamide + Alpha-D-Ribose 1-phosphate in the cytosol. Purine nucleoside phosphorylase (EC 2.4.2.1), encoded by k141_39_63 or k141_63_3.
- H+ + Nicotinate + Alpha-D-Ribose 1-phosphate → Nicotinate D-ribonucleoside + Phosphate in the cytosol. Nucleotide phosphatase (EC 2.4.2.1), encoded by k141_63_3.

Subsystem: NAD Metabolism